A KEGG organism pathway
Organism: Bibersteinia trehalosi USDA-ARS-USMARC-190 (Prokaryotes > Bacteria > other Gammaproteobacteria > Bibersteinia) (part 5 of 6)
The steps and any description are KEGG's general ones. This genome's genes are matched to them by orthology.

[Further reactions]
  D-Alanine <=> D-Alanyl-D-alanine. ATP + 2 D-Alanine <=> ADP + Orthophosphate + D-Alanyl-D-alanine (R01150, EC 6.3.2.4). Catalysed by D-alanine-D-alanine ligase: F544_5890.
  L-Cysteine <=> D-Cysteine (R00903, EC 5.1.1.10). Catalysed by amino-acid racemase: F544_5670.
  3-Sulfinylpyruvate <=> 3-Sulfino-L-alanine. 3-Sulfino-L-alanine + 2-Oxoglutarate <=> 3-Sulfinylpyruvate + L-Glutamate (R02619, EC 2.6.1.1). Catalysed by aspartate aminotransferase: F544_12850.
  L-Cysteine + [Enzyme]-cysteine <=> [Enzyme]-S-sulfanylcysteine. [Enzyme]-cysteine + L-Cysteine <=> [Enzyme]-S-sulfanylcysteine + L-Alanine (R07460, EC 2.8.1.7). Catalysed by cysteine desulfurase: F544_13930.
  Pyruvate <=> (R)-Lactate. (R)-Lactate + Quinone <=> Pyruvate + Hydroquinone (R11591, EC 1.1.5.12). Catalysed by D-lactate dehydrogenase (quinone): F544_11540.
  Mercaptopyruvate <=> L-Cysteine. L-Cysteine + 2-Oxoglutarate <=> Mercaptopyruvate + Glutamate (R00896, EC 2.6.1.1). Catalysed by aspartate aminotransferase: F544_12850.
  Phosphoenolpyruvate <=> Pyruvate. Nucleoside triphosphate + Pyruvate <=> NDP + Phosphoenolpyruvate (R02320, EC 2.7.1.40). Catalysed by pyruvate kinase: F544_15580.
  Oxaloacetate <=> Pyruvate. Oxaloacetate + 2 Sodium cation <=> Pyruvate + CO2 + 2 Sodium cation (R12212, EC 7.2.4.2). Catalysed by oxaloacetate decarboxylase (Na+ extruding) subunit alpha: F544_16230; oxaloacetate decarboxylase (Na+ extruding) subunit gamma: F544_16240; carboxybiotin decarboxylase: F544_16220.
  Glyoxylate <=> Glycolate. Glycolate + NAD+ <=> Glyoxylate + NADH + H+ (R00717, EC 1.1.1.29). Catalysed by glycerate dehydrogenase: F544_16710.
  2-Oxoglutarate <=> Succinyl-CoA. 2-Oxoglutarate + CoA + NAD+ <=> Succinyl-CoA + CO2 + NADH + H+ (R08549, EC 1.2.1.105). Catalysed by 2-oxoglutarate dehydrogenase E1 component: F544_13550; dihydrolipoyl dehydrogenase: F544_11730; 2-oxoglutarate dehydrogenase E2 component (dihydrolipoamide succinyltransferase): F544_13560.
  D-Glutamate <=> D-Glutamine. D-Glutamine + H2O <=> D-Glutamate + Ammonia (R01579, EC 3.5.1.2). Catalysed by glutaminase: F544_9230.
  L-Glutamine <=> D-Glutamine (R00579, EC 5.1.1.10). Catalysed by amino-acid racemase: F544_5670.
  2-Methylprop-2-enoyl-CoA <=> (S)-3-Hydroxyisobutyryl-CoA. 2-Methylprop-2-enoyl-CoA + H2O <=> (S)-3-Hydroxyisobutyryl-CoA (R04224, EC 4.2.1.17). Catalysed by 3-hydroxyacyl-CoA dehydrogenase / enoyl-CoA hydratase / 3-hydroxybutyryl-CoA epimerase: F544_9940.
  (S)-Methylmalonate semialdehyde <=> Propanoyl-CoA. (S)-Methylmalonate semialdehyde + CoA + NAD+ <=> Propanoyl-CoA + CO2 + NADH + H+ (R00935, EC 1.2.1.27). Catalysed by malonate-semialdehyde dehydrogenase (acetylating) / methylmalonate-semialdehyde dehydrogenase: F544_22920.
  L-Phenylalanine <=> 2-Phenylacetamide. L-Phenylalanine + Oxygen <=> 2-Phenylacetamide + CO2 (R00698, EC 1.11.1.21). Catalysed by catalase-peroxidase: F544_18530.
  4-Hydroxyphenylacetate <=> 3,4-Dihydroxyphenylacetate. 4-Hydroxyphenylacetate + Oxygen + NADH + H+ <=> 3,4-Dihydroxyphenylacetate + NAD+ + H2O (R02698, EC 1.14.14.9). Catalysed by flavin reductase (NADH): F544_18490.
  4-Coumaryl alcohol <=> p-Hydroxyphenyl lignin (R04007, EC 1.11.1.21). Catalysed by catalase-peroxidase: F544_18530.
  Coniferyl alcohol <=> Guaiacyl lignin (R02596, EC 1.11.1.21). Catalysed by catalase-peroxidase: F544_18530.
  Sinapyl alcohol <=> Syringyl lignin (R03919, EC 1.11.1.21). Catalysed by catalase-peroxidase: F544_18530.
  Itaconate <=> Itaconyl-CoA. ATP + Itaconate + CoA <=> ADP + Orthophosphate + Itaconyl-CoA (R02404, EC 6.2.1.5). Catalysed by succinyl-CoA synthetase alpha subunit: F544_6410; succinyl-CoA synthetase beta subunit: F544_6400.
  2-Deoxy-5-keto-D-gluconic acid 6-phosphate <=> 2-Deoxy-5-keto-D-gluconic acid. 2-Deoxy-5-keto-D-gluconic acid + ATP <=> 2-Deoxy-5-keto-D-gluconic acid 6-phosphate + ADP (R05661, EC 2.7.1.92). Catalysed by 5-dehydro-2-deoxygluconokinase: F544_23000.
  D-Ribulose 5-phosphate <=> D-Ribitol 5-phosphate. D-Ribitol 5-phosphate + NADP+ <=> D-Ribulose 5-phosphate + NADPH + H+ (R01525, EC 1.1.1.405). Catalysed by ribitol-5-phosphate 2-dehydrogenase (NADP+): F544_4610.
  GTP <=> GMP. GTP + H2O <=> GMP + Diphosphate (R00426, EC 3.6.1.9). Catalysed by nucleoside triphosphate diphosphatase: F544_13120.
  GTP <=> Guanosine 3'-diphosphate 5'-triphosphate. ATP + GTP <=> AMP + Guanosine 3'-diphosphate 5'-triphosphate (R00429, EC 2.7.6.5). Catalysed by GTP pyrophosphokinase: F544_14370; GTP diphosphokinase / guanosine-3',5'-bis(diphosphate) 3'-diphosphatase: F544_21610.
  Guanosine 3'-diphosphate 5'-triphosphate <=> Guanosine 3',5'-bis(diphosphate). Guanosine 3'-diphosphate 5'-triphosphate + H2O <=> Guanosine 3',5'-bis(diphosphate) + Orthophosphate (R03409, EC 3.6.1.11, 3.6.1.40). Catalysed by exopolyphosphatase / guanosine-5'-triphosphate,3'-diphosphate pyrophosphatase: F544_13110.
  Guanosine 3',5'-bis(diphosphate) <=> GDP. Guanosine 3',5'-bis(diphosphate) + H2O <=> GDP + Diphosphate (R00336, EC 3.1.7.2). Catalysed by GTP diphosphokinase / guanosine-3',5'-bis(diphosphate) 3'-diphosphatase: F544_21610.
  GDP <=> GTP. GTP + Pyruvate <=> GDP + Phosphoenolpyruvate (R00430, EC 2.7.1.40). Catalysed by pyruvate kinase: F544_15580.
  GTP <=> 3',5'-Cyclic GMP. GTP <=> 3',5'-Cyclic GMP + Diphosphate (R00434, EC 4.6.1.1). Catalysed by adenylate cyclase, class 1: F544_17450.
  Guanine <=> GMP. GMP + Diphosphate <=> Guanine + 5-Phospho-alpha-D-ribose 1-diphosphate (R01229, EC 2.4.2.22, 2.4.2.8). Catalysed by hypoxanthine phosphoribosyltransferase: F544_12280; xanthine phosphoribosyltransferase: F544_8360.
  Xanthine <=> Xanthosine 5'-phosphate. Xanthosine 5'-phosphate + Diphosphate <=> Xanthine + 5-Phospho-alpha-D-ribose 1-diphosphate (R02142, EC 2.4.2.22, 2.4.2.8). Catalysed by hypoxanthine phosphoribosyltransferase: F544_12280; xanthine phosphoribosyltransferase: F544_8360.
  Xanthosine 5'-phosphate <=> Xanthosine. Xanthosine 5'-phosphate + H2O <=> Xanthosine + Orthophosphate (R02719, EC 3.1.3.5). Catalysed by 5'/3'-nucleotidase: F544_20360; 5'-nucleotidase / UDP-sugar diphosphatase: F544_12900.
  Xanthosine <=> Xanthine. Xanthosine + Orthophosphate <=> Xanthine + alpha-D-Ribose 1-phosphate (R02297, EC 2.4.2.1). Catalysed by purine-nucleoside phosphorylase: F544_18840.
  dGTP <=> dGMP. dGTP + H2O <=> dGMP + Diphosphate (R01855, EC 3.6.1.-). Catalysed by XTP/dITP diphosphohydrolase: F544_9260.
  dGTP <=> Deoxyguanosine. dGTP + H2O <=> Deoxyguanosine + Triphosphate (R01856, EC 3.1.5.1). Catalysed by dGTPase: F544_4450.
  Deoxyguanosine <=> dGMP. dGMP + H2O <=> Deoxyguanosine + Orthophosphate (R01968, EC 3.1.3.5). Catalysed by 5'/3'-nucleotidase: F544_20360; 5'-nucleotidase / UDP-sugar diphosphatase: F544_12900.
  Deoxyguanosine <=> Guanine. Deoxyguanosine + Orthophosphate <=> Guanine + 2-Deoxy-D-ribose 1-phosphate (R01969, EC 2.4.2.1). Catalysed by purine-nucleoside phosphorylase: F544_18840.
  GTP <=> dGTP. GTP + Formate <=> dGTP + CO2 + H2O (R11633, EC 1.1.98.6). Catalysed by ribonucleoside-triphosphate reductase (formate): F544_10080.
  Dihydrofolate <=> Folate. Dihydrofolate + NAD+ <=> Folate + NADH + H+ (R02235, EC 1.5.1.3). Catalysed by dihydrofolate reductase: F544_13390.
  Folate <=> Tetrahydrofolate. Tetrahydrofolate + 2 NAD+ <=> Folate + 2 NADH + 2 H+ (R00937, EC 1.5.1.3). Catalysed by dihydrofolate reductase: F544_13390.
  Folinic acid <=> 5,10-Methenyltetrahydrofolate. ATP + Folinic acid + H+ <=> ADP + Orthophosphate + 5,10-Methenyltetrahydrofolate (R02301, EC 6.3.3.2). Catalysed by 5-formyltetrahydrofolate cyclo-ligase: F544_5170.
  Tetrahydrofolate <=> 10-Formyltetrahydrofolate. L-Methionyl-tRNA + 10-Formyltetrahydrofolate <=> Tetrahydrofolate + N-Formylmethionyl-tRNA (R03940, EC 2.1.2.9). Catalysed by methionyl-tRNA formyltransferase: F544_4950.
  Tetrahydrofolate <=> 5,10-Methenyltetrahydrofolate. 5'-Phosphoribosylglycinamide + 5,10-Methenyltetrahydrofolate + H2O <=> 5'-Phosphoribosyl-N-formylglycinamide + Tetrahydrofolate (R04326, EC 2.1.2.2). Catalysed by phosphoribosylglycinamide formyltransferase 1: F544_11480.
  Folate <=> Tetrahydrofolate. Tetrahydrofolate + 2 NADP+ <=> Folate + 2 NADPH + 2 H+ (R00940, EC 1.5.1.3). Catalysed by dihydrofolate reductase: F544_13390.
  Dihydrofolate <=> Folate. Dihydrofolate + NADP+ <=> Folate + NADPH + H+ (R02236, EC 1.5.1.3). Catalysed by dihydrofolate reductase: F544_13390.
  Thiosulfate <=> Sulfite. Thiosulfate + Cyanide ion <=> Sulfite + Thiocyanate (R01931, EC 2.8.1.1). Catalysed by thiosulfate sulfurtransferase: F544_7450.
  P1,P4-Bis(5'-adenosyl)tetraphosphate <=> ADP. P1,P4-Bis(5'-adenosyl)tetraphosphate + H2O <=> 2 ADP (R00125, EC 3.6.1.41). Catalysed by bis(5'-nucleosyl)-tetraphosphatase (symmetrical): F544_11220.
  AMP <=> Adenine. AMP + H2O <=> Adenine + D-Ribose 5-phosphate (R00182, EC 3.2.2.4). Catalysed by pyrimidine/purine-5'-nucleotide nucleosidase: F544_19270.
  Adenosine <=> Adenine. Adenosine + Orthophosphate <=> Adenine + alpha-D-Ribose 1-phosphate (R01561, EC 2.4.2.1). Catalysed by purine-nucleoside phosphorylase: F544_18840; purine-nucleoside/S-methyl-5'-thioadenosine phosphorylase / adenosine deaminase: F544_14670.
  AMP <=> Adenine. AMP + Diphosphate <=> Adenine + 5-Phospho-alpha-D-ribose 1-diphosphate (R00190, EC 2.4.2.7). Catalysed by adenine phosphoribosyltransferase: F544_12500.
  ATP <=> AMP. ATP + H2O <=> AMP + Diphosphate (R00087, EC 3.6.1.9). Catalysed by nucleoside triphosphate diphosphatase: F544_13120.
  ATP <=> 3',5'-Cyclic AMP. ATP <=> 3',5'-Cyclic AMP + Diphosphate (R00089, EC 4.6.1.1). Catalysed by adenylate cyclase, class 1: F544_17450.
  3',5'-Cyclic AMP <=> AMP. 3',5'-Cyclic AMP + H2O <=> AMP (R00191, EC 3.1.4.53). Catalysed by 3',5'-cyclic-AMP phosphodiesterase: F544_20550.
  dATP <=> dADP. dATP + Pyruvate <=> dADP + Phosphoenolpyruvate (R01138, EC 2.7.1.40). Catalysed by pyruvate kinase: F544_15580.
  dADP <=> dAMP. ATP + dAMP <=> ADP + dADP (R01547, EC 2.7.4.3). Catalysed by adenylate kinase: F544_6520.
  dAMP <=> Deoxyadenosine. dAMP + H2O <=> Deoxyadenosine + Orthophosphate (R02088, EC 3.1.3.5). Catalysed by 5'/3'-nucleotidase: F544_20360; 5'-nucleotidase / UDP-sugar diphosphatase: F544_12900.
  Deoxyadenosine <=> Adenine. Deoxyadenosine + Orthophosphate <=> Adenine + 2-Deoxy-D-ribose 1-phosphate (R02557, EC 2.4.2.1). Catalysed by purine-nucleoside phosphorylase: F544_18840.
  ATP <=> dATP. ATP + Formate <=> dATP + CO2 + H2O (R11634, EC 1.1.98.6). Catalysed by ribonucleoside-triphosphate reductase (formate): F544_10080.
  Dimethyl sulfide <=> Dimethyl sulfoxide. Dimethyl sulfide + Menaquinone + H2O <=> Dimethyl sulfoxide + Menaquinol (R09501, EC 1.8.5.3). Catalysed by anaerobic dimethyl sulfoxide reductase subunit A: F544_11160; anaerobic dimethyl sulfoxide reductase subunit B: F544_11150; anaerobic dimethyl sulfoxide reductase subunit C: F544_11140.
  1-(5'-Phosphoribosyl)-5-amino-4-imidazolecarboxamide <=> 5-Amino-4-imidazolecarboxyamide. 1-(5'-Phosphoribosyl)-5-amino-4-imidazolecarboxamide + Diphosphate <=> 5-Amino-4-imidazolecarboxyamide + 5-Phospho-alpha-D-ribose 1-diphosphate (R04378, EC 2.4.2.7). Catalysed by adenine phosphoribosyltransferase: F544_12500.
  Inosine <=> Hypoxanthine. Inosine + H2O <=> Hypoxanthine + D-Ribose (R01770, EC 3.2.2.2). Catalysed by inosine/uridine nucleosidase: F544_19800.
  Hypoxanthine <=> Deoxyinosine. Deoxyinosine + Orthophosphate <=> Hypoxanthine + 2-Deoxy-D-ribose 1-phosphate (R02748, EC 2.4.2.1). Catalysed by purine-nucleoside phosphorylase: F544_18840.
  IMP <=> Hypoxanthine. IMP + Diphosphate <=> Hypoxanthine + 5-Phospho-alpha-D-ribose 1-diphosphate (R01132, EC 2.4.2.8). Catalysed by hypoxanthine phosphoribosyltransferase: F544_12280.
  IMP <=> GMP. IMP + Ammonia + NADP+ <=> GMP + NADPH + H+ (R01134, EC 1.7.1.7). Catalysed by GMP reductase: F544_17730.
  Dimethylallyl diphosphate <=> tRNA containing 6-isopentenyladenosine. Dimethylallyl diphosphate + tRNA adenine <=> Diphosphate + tRNA containing 6-isopentenyladenosine (R01122, EC 2.5.1.75). Catalysed by tRNA dimethylallyltransferase: F544_1730.
  3-Methyl-2-oxobutanoic acid <=> L-Valine. L-Valine + Pyruvate <=> 3-Methyl-2-oxobutanoic acid + L-Alanine (R01215, EC 2.6.1.66). Catalysed by alanine-synthesizing transaminase: F544_6590.
  2-Oxobutanoate <=> Propanoyl-CoA. 2-Oxobutanoate + CoA <=> Propanoyl-CoA + Formate (R06987, EC 2.3.1.54). Catalysed by formate C-acetyltransferase: F544_6350.
  D-Fructose <=> D-Fructose 6-phosphate. ATP + D-Fructose <=> ADP + D-Fructose 6-phosphate (R00760, EC 2.7.1.4). Catalysed by fructokinase: F544_19210.
  D-Fructose 1-phosphate <=> Glycerone phosphate. D-Fructose 1-phosphate <=> Glycerone phosphate + D-Glyceraldehyde (R02568, EC 4.1.2.13). Catalysed by fructose-bisphosphate aldolase, class II: F544_7980.
  D-Fructose 1-phosphate <=> D-Fructose 1,6-bisphosphate. ATP + D-Fructose 1-phosphate <=> ADP + D-Fructose 1,6-bisphosphate (R13203, EC 2.7.1.56). Catalysed by 1-phosphofructokinase: F544_5690.
  D-Mannose <=> D-Mannose 6-phosphate. Protein N(pi)-phospho-L-histidine + D-Mannose <=> Protein histidine + D-Mannose 6-phosphate (R02630, EC 2.7.1.191). Catalysed by mannose PTS system EIIAB component: F544_1270, F544_19550; mannose PTS system EIIC component: F544_1280, F544_19540; mannose PTS system EIID component: F544_1290, F544_19530.
  D-Fructose <=> D-Fructose 1-phosphate. Protein N(pi)-phospho-L-histidine + D-Fructose <=> Protein histidine + D-Fructose 1-phosphate (R03232, EC 2.7.1.202). Catalysed by fructose PTS system EIIBC or EIIC component: F544_5680.
  alpha-D-Glucose 6-phosphate <=> alpha-D-Glucose. Protein N(pi)-phospho-L-histidine + D-Glucose <=> Protein histidine + alpha-D-Glucose 6-phosphate (R02738, EC 2.7.1.199). Catalysed by sugar PTS system EIIA component: F544_19330; glucose PTS system EIICB or EIICBA component: F544_640.
  CTP <=> CMP. CTP + H2O <=> CMP + Diphosphate (R00515, EC 3.6.1.9). Catalysed by nucleoside triphosphate diphosphatase: F544_13120.
  CMP <=> Cytosine. CMP + H2O <=> Cytosine + D-Ribose 5-phosphate (R00510, EC 3.2.2.10). Catalysed by pyrimidine/purine-5'-nucleotide nucleosidase: F544_19270.
  CMP <=> Cytidine. CMP + H2O <=> Cytidine + Orthophosphate (R00511, EC 3.1.3.5, 3.1.3.-). Catalysed by 5'/3'-nucleotidase: F544_20360; pyrimidine 5'-nucleotidase: F544_15750; 5'-nucleotidase / UDP-sugar diphosphatase: F544_12900.
  Cytidine <=> Uridine. Cytidine + H2O <=> Uridine + Ammonia (R01878, EC 3.5.4.5). Catalysed by cytidine deaminase: F544_1570.
  Uridine <=> Uracil. Uridine + H2O <=> Uracil + D-Ribose (R01080, EC 3.2.2.3). Catalysed by inosine/uridine nucleosidase: F544_19800.
  CMP <=> Cytidine. ATP + Cytidine <=> ADP + CMP (R00513, EC 2.7.1.48). Catalysed by uridine kinase: F544_12570.
  CMP <=> Cytidine. UTP + Cytidine <=> UDP + CMP (R00516). Catalysed by uridine kinase: F544_12570.
  CMP <=> Cytidine. GTP + Cytidine <=> GDP + CMP (R00517, EC 2.7.1.48). Catalysed by uridine kinase: F544_12570.
  CMP <=> Cytidine. dATP + Cytidine <=> dADP + CMP (R01548). Catalysed by uridine kinase: F544_12570.
  CMP <=> Cytidine. dGTP + Cytidine <=> dGDP + CMP (R02091). Catalysed by uridine kinase: F544_12570.
  CMP <=> Cytidine. dCTP + Cytidine <=> dCDP + CMP (R02371). Catalysed by uridine kinase: F544_12570.
  CMP <=> Cytidine. dUTP + Cytidine <=> dUDP + CMP (R02372). Catalysed by uridine kinase: F544_12570.
  CDP <=> CMP. ATP + CMP <=> ADP + CDP (R00512, EC 2.7.4.25). Catalysed by CMP/dCMP kinase: F544_11660.
  dCTP <=> dUTP. dCTP + H2O <=> dUTP + Ammonia (R02325, EC 3.5.4.13). Catalysed by dCTP deaminase: F544_12560.
  dUDP <=> dUMP. ATP + dUMP <=> ADP + dUDP (R02098, EC 2.7.4.9). Catalysed by dTMP kinase: F544_2160.
  dUTP <=> UTP. UTP + Formate <=> dUTP + CO2 + H2O (R11635, EC 1.1.98.6). Catalysed by ribonucleoside-triphosphate reductase (formate): F544_10080.
  CTP <=> dCTP. CTP + Formate <=> dCTP + CO2 + H2O (R11636, EC 1.1.98.6). Catalysed by ribonucleoside-triphosphate reductase (formate): F544_10080.
  Glutaconyl-1-CoA <=> Crotonoyl-CoA. Glutaconyl-1-CoA <=> Crotonoyl-CoA + CO2 (R03028, EC 1.3.8.6, 7.2.4.5). Catalysed by carboxybiotin decarboxylase: F544_16220.
  L-Serine <=> D-Serine (R00589, EC 5.1.1.10). Catalysed by amino-acid racemase: F544_5670.
  L-Serine <=> Dehydroalanine. L-Serine <=> Dehydroalanine + H2O (R00590, EC 4.3.1.17). Catalysed by L-serine dehydratase: F544_13530.
  L-Serine <=> 5,10-Methylenetetrahydromethanopterin. L-Serine + 5,6,7,8-Tetrahydromethanopterin <=> 5,10-Methylenetetrahydromethanopterin + Glycine + H2O (R09099, EC 2.1.2.1). Catalysed by glycine hydroxymethyltransferase: F544_12790.
  Chitobiose <=> N-Acetyl-D-glucosamine. Chitobiose + H2O <=> 2 N-Acetyl-D-glucosamine (R00022, EC 3.2.1.52). Catalysed by beta-N-acetylhexosaminidase: F544_8630.
  Uroporphyrinogen I <=> Coproporphyrinogen I. Uroporphyrinogen I <=> Coproporphyrinogen I + 4 CO2 (R04972, EC 4.1.1.37). Catalysed by uroporphyrinogen decarboxylase: F544_16780.
  Hydroxyproline <=> L-1-Pyrroline-3-hydroxy-5-carboxylate. Hydroxyproline + NAD+ <=> L-1-Pyrroline-3-hydroxy-5-carboxylate + NADH + H+ (R03291, EC 1.5.1.2). Catalysed by pyrroline-5-carboxylate reductase: F544_12520.
  Hydroxyproline <=> L-1-Pyrroline-3-hydroxy-5-carboxylate. Hydroxyproline + NADP+ <=> L-1-Pyrroline-3-hydroxy-5-carboxylate + NADPH + H+ (R03293, EC 1.5.1.2). Catalysed by pyrroline-5-carboxylate reductase: F544_12520.
  UMP <=> UTP. UTP + H2O <=> UMP + Diphosphate (R00662, EC 3.6.1.9). Catalysed by nucleoside triphosphate diphosphatase: F544_13120.
  UMP <=> Uridine. UMP + H2O <=> Uridine + Orthophosphate (R00963, EC 3.1.3.5, 3.1.3.-). Catalysed by 5'/3'-nucleotidase: F544_20360; pyrimidine 5'-nucleotidase: F544_15750; 5'-nucleotidase / UDP-sugar diphosphatase: F544_12900.
  UMP <=> Uracil. UMP + Diphosphate <=> Uracil + 5-Phospho-alpha-D-ribose 1-diphosphate (R00966, EC 2.4.2.9). Catalysed by uracil phosphoribosyltransferase: F544_15500.
  UMP <=> Uridine. UTP + Uridine <=> UDP + UMP (R00967). Catalysed by uridine kinase: F544_12570.
  UMP <=> Uridine. GTP + Uridine <=> GDP + UMP (R00968, EC 2.7.1.48). Catalysed by uridine kinase: F544_12570.
  UMP <=> Uridine. ITP + Uridine <=> IDP + UMP (R00970). Catalysed by uridine kinase: F544_12570.
  UMP <=> Uridine. dGTP + Uridine <=> dGDP + UMP (R01880). Catalysed by uridine kinase: F544_12570.
  UMP <=> Uridine. dTTP + Uridine <=> dTDP + UMP (R02097). Catalysed by uridine kinase: F544_12570.
  UMP <=> Uridine. dCTP + Uridine <=> dCDP + UMP (R02327). Catalysed by uridine kinase: F544_12570.
  UMP <=> Uridine. dUTP + Uridine <=> dUDP + UMP (R02332). Catalysed by uridine kinase: F544_12570.
  UMP <=> Uracil. UMP + H2O <=> Uracil + D-Ribose 5-phosphate (R12955, EC 3.2.2.10). Catalysed by pyrimidine/purine-5'-nucleotide nucleosidase: F544_19270.
  Riboflavin <=> FMN. FMN + H2O <=> Riboflavin + Orthophosphate (R00548, EC 3.1.3.2). Catalysed by acid phosphatase (class B): F544_3790.
  Thiamin diphosphate <=> Thiamin monophosphate. Thiamin diphosphate + H2O <=> Thiamin monophosphate + Orthophosphate (R00615, EC 3.6.1.-). Catalysed by ribosome biogenesis GTPase / thiamine phosphate phosphatase: F544_15610.
  Thiamin diphosphate <=> Thiamin triphosphate. Thiamin diphosphate + ADP <=> Thiamin triphosphate + AMP (R11319, EC 2.7.4.3). Catalysed by adenylate kinase: F544_6520.
  Inositol 1-phosphate <=> myo-Inositol. Inositol 1-phosphate + H2O <=> myo-Inositol + Orthophosphate (R01185, EC 3.1.3.25). Catalysed by myo-inositol-1(or 4)-monophosphatase: F544_7500.
  myo-Inositol <=> 2,4,6/3,5-Pentahydroxycyclohexanone. myo-Inositol + NAD+ <=> 2,4,6/3,5-Pentahydroxycyclohexanone + NADH + H+ (R01183, EC 1.1.1.18). Catalysed by myo-inositol 2-dehydrogenase / D-chiro-inositol 1-dehydrogenase: F544_22970.
  2,4,6/3,5-Pentahydroxycyclohexanone <=> 3D-3,5/4-Trihydroxycyclohexane-1,2-dione. 2,4,6/3,5-Pentahydroxycyclohexanone <=> 3D-3,5/4-Trihydroxycyclohexane-1,2-dione + H2O (R02782, EC 4.2.1.44). Catalysed by inosose dehydratase: F544_22980.
  3D-3,5/4-Trihydroxycyclohexane-1,2-dione <=> 5-Deoxy-D-glucuronate. 3D-3,5/4-Trihydroxycyclohexane-1,2-dione + H2O <=> 5-Deoxy-D-glucuronate (R08603, EC 3.7.1.22). Catalysed by 3D-(3,5/4)-trihydroxycyclohexane-1,2-dione acylhydrolase (decyclizing): F544_22990.
  5-Deoxy-D-glucuronate <=> 2-Deoxy-5-keto-D-gluconic acid (R08503, EC 5.3.1.30). Catalysed by 5-deoxy-glucuronate isomerase: F544_22910.
  2-Polyprenyl-6-methoxyphenol <=> 2-Polyprenyl-6-methoxy-1,4-benzoquinone. 2-Polyprenyl-6-methoxyphenol + Oxygen <=> 2-Polyprenyl-6-methoxy-1,4-benzoquinone + H2O (R08773, EC 1.14.13.-). Catalysed by 2-octaprenyl-6-methoxyphenol hydroxylase: F544_14030.
  2-Polyprenyl-6-methoxy-1,4-benzoquinone <=> 2-Polyprenyl-3-methyl-6-methoxy-1,4-benzoquinone. 2-Polyprenyl-6-methoxy-1,4-benzoquinone + S-Adenosyl-L-methionine <=> 2-Polyprenyl-3-methyl-6-methoxy-1,4-benzoquinone + S-Adenosyl-L-homocysteine (R08774). Catalysed by demethylmenaquinone methyltransferase / 2-methoxy-6-polyprenyl-1,4-benzoquinol methylase: F544_21690.
  2-Polyprenyl-3-methyl-6-methoxy-1,4-benzoquinone <=> 2-Polyprenyl-3-methyl-5-hydroxy-6-methoxy-1,4-benzoquinone. 2-Polyprenyl-3-methyl-6-methoxy-1,4-benzoquinone + Reduced acceptor + Oxygen <=> 2-Polyprenyl-3-methyl-5-hydroxy-6-methoxy-1,4-benzoquinone + Acceptor + H2O (R08775, EC 1.14.13.-). Catalysed by 3-demethoxyubiquinol 3-hydroxylase: F544_1650.
  Links Ubiquinol and Ubiquinone. 2 Ubiquinol + Oxygen + 4 H+ <=> 2 Ubiquinone + 2 H2O + 4 H+ (R11325, EC 7.1.1.7). Catalysed by cytochrome bd ubiquinol oxidase subunit I: F544_8720; cytochrome bd ubiquinol oxidase subunit II: F544_8730.
  meso-2,6-Diaminoheptanedioate <=> UDP-N-acetylmuramoyl-L-alanyl-gamma-D-glutamyl-meso-2,6-diaminopimelate. ATP + UDP-N-acetylmuramoyl-L-alanyl-D-glutamate + meso-2,6-Diaminoheptanedioate <=> ADP + Orthophosphate + UDP-N-acetylmuramoyl-L-alanyl-gamma-D-glutamyl-meso-2,6-diaminopimelate (R02788, EC 6.3.2.13). Catalysed by UDP-N-acetylmuramoyl-L-alanyl-D-glutamate--2,6-diaminopimelate ligase: F544_5800.
  UDP-N-acetylmuramoyl-L-alanyl-gamma-D-glutamyl-meso-2,6-diaminopimelate <=> UDP-N-acetylmuramoyl-L-alanyl-D-glutamyl-6-carboxy-L-lysyl-D-alanyl-D-alanine. ATP + UDP-N-acetylmuramoyl-L-alanyl-gamma-D-glutamyl-meso-2,6-diaminopimelate + D-Alanyl-D-alanine <=> ADP + Orthophosphate + UDP-N-acetylmuramoyl-L-alanyl-D-glutamyl-6-carboxy-L-lysyl-D-alanyl-D-alanine (R04617, EC 6.3.2.10). Catalysed by UDP-N-acetylmuramoyl-tripeptide--D-alanyl-D-alanine ligase: F544_5810.
  UDP-N-acetylmuramoyl-L-alanyl-D-glutamyl-6-carboxy-L-lysyl-D-alanyl-D-alanine <=> Undecaprenyl-diphospho-N-acetylmuramoyl-L-alanyl-D-glutamyl-meso-2,6-diaminopimeloyl-D-alanyl-D-alanine. UDP-N-acetylmuramoyl-L-alanyl-D-glutamyl-6-carboxy-L-lysyl-D-alanyl-D-alanine + di-trans,poly-cis-Undecaprenyl phosphate <=> UMP + Undecaprenyl-diphospho-N-acetylmuramoyl-L-alanyl-D-glutamyl-meso-2,6-diaminopimeloyl-D-alanyl-D-alanine (R05630, EC 2.7.8.13). Catalysed by phospho-N-acetylmuramoyl-pentapeptide-transferase: F544_5820.
  Undecaprenyl-diphospho-N-acetylmuramoyl-L-alanyl-D-glutamyl-meso-2,6-diaminopimeloyl-D-alanyl-D-alanine <=> Undecaprenyl-diphospho-N-acetylmuramoyl-(N-acetylglucosamine)-L-alanyl-D-glutamyl-meso-2,6-diaminopimeloyl-D-alanyl-D-alanine. Undecaprenyl-diphospho-N-acetylmuramoyl-L-alanyl-D-glutamyl-meso-2,6-diaminopimeloyl-D-alanyl-D-alanine + UDP-N-acetyl-alpha-D-glucosamine <=> Undecaprenyl-diphospho-N-acetylmuramoyl-(N-acetylglucosamine)-L-alanyl-D-glutamyl-meso-2,6-diaminopimeloyl-D-alanyl-D-alanine + UDP (R05032, EC 2.4.1.227). Catalysed by UDP-N-acetylglucosamine--N-acetylmuramyl-(pentapeptide) pyrophosphoryl-undecaprenol N-acetylglucosamine transferase: F544_5870.
  UDP-glucose <=> D-Glucose 1-phosphate. UDP-glucose + H2O <=> UMP + D-Glucose 1-phosphate (R00287, EC 3.6.1.9). Catalysed by nucleoside triphosphate diphosphatase: F544_13120.
  Sucrose <=> D-Glucose + D-Fructose. Sucrose + H2O <=> D-Fructose + D-Glucose (R00801, EC 3.2.1.26). Catalysed by beta-fructofuranosidase: F544_19200.
  alpha,alpha'-Trehalose 6-phosphate <=> D-Glucose. H2O + alpha,alpha'-Trehalose 6-phosphate <=> D-Glucose + D-Glucose 6-phosphate (R00837, EC 3.2.1.93). Catalysed by trehalose-6-phosphate hydrolase: F544_17980.
  3-Dehydro-L-gulonate <=> (4R,5S)-4,5,6-Trihydroxy-2,3-dioxohexanoate. 3-Dehydro-L-gulonate + NAD+ <=> (4R,5S)-4,5,6-Trihydroxy-2,3-dioxohexanoate + NADH + H+ (R02637, EC 1.1.1.130). Catalysed by 3-dehydro-L-gulonate 2-dehydrogenase: F544_22850.
  3-Dehydro-L-gulonate <=> (4R,5S)-4,5,6-Trihydroxy-2,3-dioxohexanoate. 3-Dehydro-L-gulonate + NADP+ <=> (4R,5S)-4,5,6-Trihydroxy-2,3-dioxohexanoate + NADPH + H+ (R02639, EC 1.1.1.130). Catalysed by 3-dehydro-L-gulonate 2-dehydrogenase: F544_22850.
  3-Dehydro-L-gulonate <=> 3-Dehydro-L-gulonate 6-phosphate. 3-Dehydro-L-gulonate + ATP <=> 3-Dehydro-L-gulonate 6-phosphate + ADP (R07127, EC 2.7.1.53). Catalysed by L-xylulokinase: F544_22900.
  L-Xylulose <=> L-Xylulose 5-phosphate. ATP + L-Xylulose <=> ADP + L-Xylulose 5-phosphate (R01901, EC 2.7.1.53). Catalysed by L-xylulokinase: F544_22900.
  O-Succinyl-L-homoserine <=> 2-Oxobutanoate. O-Succinyl-L-homoserine + H2O <=> 2-Oxobutanoate + Succinate + Ammonia (R00999, EC 2.5.1.48). Catalysed by cystathionine gamma-synthase: F544_12970.
  O-Succinyl-L-homoserine <=> L-Homocysteine. O-Succinyl-L-homoserine + Hydrogen sulfide <=> L-Homocysteine + Succinate (R01288, EC 2.5.1.48). Catalysed by cystathionine gamma-synthase: F544_12970.
  3-Hydroxyanthranilate <=> Cinnavalininate. 2 3-Hydroxyanthranilate + 4 Oxygen <=> Cinnavalininate + 2 Superoxide + 2 Hydrogen peroxide + 2 H+ (R02670, EC 1.11.1.21). Catalysed by catalase-peroxidase: F544_18530.
  Nicotinate D-ribonucleotide <=> Deamino-NAD+. Deamino-NAD+ + H2O <=> AMP + Nicotinate D-ribonucleotide (R03004, EC 3.6.1.9). Catalysed by nucleoside triphosphate diphosphatase: F544_13120.
  Nicotinate D-ribonucleotide <=> Nicotinate D-ribonucleoside. Nicotinate D-ribonucleotide + H2O <=> Nicotinate D-ribonucleoside + Orthophosphate (R03346, EC 3.1.3.5). Catalysed by 5'/3'-nucleotidase: F544_20360; 5'-nucleotidase / UDP-sugar diphosphatase: F544_12900.
  Nicotinate D-ribonucleoside <=> Nicotinate. Nicotinate D-ribonucleoside + Orthophosphate <=> Nicotinate + alpha-D-Ribose 1-phosphate + H+ (R02295, EC 2.4.2.1). Catalysed by purine-nucleoside phosphorylase: F544_18840.
  NAD+ <=> NADP+. ATP + NAD+ <=> ADP + NADP+ (R00104, EC 2.7.1.23). Catalysed by NAD+ kinase: F544_8580.
  NAD+ <=> Nicotinamide. NAD+ + Histone N6-acetyl-L-lysine + H2O <=> Nicotinamide + Histone-L-lysine + O-Acetyl-ADP-ribose + H+ (R10633, EC 2.3.1.286). Catalysed by NAD-dependent protein deacetylase/lipoamidase: F544_14150.
  NAD+ <=> Nicotinamide. NAD+ + Protein N6-acetyl-L-lysine + H2O <=> Nicotinamide + Protein lysine + O-Acetyl-ADP-ribose + H+ (R10634, EC 2.3.1.286). Catalysed by NAD-dependent protein deacetylase/lipoamidase: F544_14150.
  NAD+ <=> NADP+. NADPH + NAD+ + H+ <=> NADP+ + NADH + H+ (R13176, EC 7.1.1.1). Catalysed by proton-translocating NAD(P)+ transhydrogenase subunit alpha: F544_14850; proton-translocating NAD(P)+ transhydrogenase subunit beta: F544_14860.
  dGDP <=> dGTP. dGTP + Pyruvate <=> dGDP + Phosphoenolpyruvate (R01858, EC 2.7.1.40). Catalysed by pyruvate kinase: F544_15580.
  dGDP <=> dGMP. ATP + dGMP <=> ADP + dGDP (R02090, EC 2.7.4.8). Catalysed by guanylate kinase: F544_8370.
  dCDP <=> dCMP. ATP + dCMP <=> ADP + dCDP (R01665, EC 2.7.4.25). Catalysed by CMP/dCMP kinase: F544_11660.
  L-Alanine <=> Pyruvate. L-Alanine + NAD+ + H2O <=> Pyruvate + Ammonia + NADH + H+ (R00396, EC 1.4.1.1). Catalysed by alanine dehydrogenase: F544_4760.
  L-Alanine <=> D-Alanine (R00401, EC 5.1.1.1). Catalysed by alanine racemase: F544_9150.
  Formate <=> CO2. Formate + NAD+ <=> H+ + CO2 + NADH (R00519, EC 1.17.1.9). Catalysed by formate dehydrogenase major subunit: F544_10890, F544_10900; formate dehydrogenase iron-sulfur subunit: F544_10880; formate dehydrogenase subunit gamma: F544_10870.
  L-Arginine <=> D-Arginine (R00567, EC 5.1.1.10). Catalysed by amino-acid racemase: F544_5670.
  Indole <=> L-Tryptophan. L-Serine + Indole <=> L-Tryptophan + H2O (R00674, EC 4.2.1.20). Catalysed by tryptophan synthase alpha chain: F544_9390; tryptophan synthase beta chain: F544_9380.
  Pyridoxal phosphate <=> Pyridoxamine phosphate. Pyridoxamine phosphate + H2O + Oxygen <=> Pyridoxal phosphate + Ammonia + Hydrogen peroxide (R00277, EC 1.4.3.5). Catalysed by pyridoxamine 5'-phosphate oxidase: F544_22170.
  Pyridoxamine phosphate <=> Pyridoxamine. ATP + Pyridoxamine <=> ADP + Pyridoxamine phosphate (R02493, EC 2.7.1.35). Catalysed by pyridoxine kinase: F544_21770.
  D-Gluconic acid <=> 6-Phospho-D-gluconate. ATP + D-Gluconic acid <=> ADP + 6-Phospho-D-gluconate (R01737, EC 2.7.1.12). Catalysed by gluconokinase: F544_1330.
  O-Phospho-L-serine <=> L-Cysteine. O-Phospho-L-serine + Hydrogen sulfide <=> L-Cysteine + Orthophosphate (R07274, EC 2.5.1.47). Catalysed by cysteine synthase: F544_4530.
  Thymidine <=> dTMP. ATP + Thymidine <=> ADP + dTMP (R01567, EC 2.7.1.21). Catalysed by thymidine kinase: F544_13020.
  dTTP <=> dTMP. dTTP + H2O <=> dTMP + Diphosphate (R11323, EC 3.6.1.9). Catalysed by nucleoside triphosphate diphosphatase: F544_13120.
  dTMP <=> Thymine. dTMP + H2O <=> Thymine + 2-Deoxy-D-ribose 1-phosphate (R12956, EC 3.2.2.10). Catalysed by pyrimidine/purine-5'-nucleotide nucleosidase: F544_19270.
  Thymidine <=> dTMP. dTMP + H2O <=> Thymidine + Orthophosphate (R01569, EC 3.1.3.5, 3.1.3.-). Catalysed by 5'/3'-nucleotidase: F544_20360; pyrimidine 5'-nucleotidase: F544_15750; 5'-nucleotidase / UDP-sugar diphosphatase: F544_12900.
  7,8-Diaminononanoate <=> 8-Amino-7-(carboxyamino)nonanoate. 7,8-Diaminononanoate + CO2 <=> 8-Amino-7-(carboxyamino)nonanoate (R12933, EC 6.3.3.3). Catalysed by dethiobiotin synthetase: F544_11590.
  3-Hydroxypimeloyl-CoA <=> 3-Oxopimeloyl-CoA. 3-Hydroxypimeloyl-CoA + NAD+ <=> 3-Oxopimeloyl-CoA + NADH + H+ (R05305, EC 1.1.1.35). Catalysed by 3-hydroxyacyl-CoA dehydrogenase / enoyl-CoA hydratase / 3-hydroxybutyryl-CoA epimerase: F544_9940.
  3-Oxopimeloyl-CoA <=> Glutaryl-CoA. 3-Oxopimeloyl-CoA + CoA <=> Glutaryl-CoA + Acetyl-CoA (R05586, EC 2.3.1.16). Catalysed by acetyl-CoA acyltransferase: F544_9930.
  Biotin <=> Biotinyl-5'-AMP. ATP + Biotin <=> Diphosphate + Biotinyl-5'-AMP (R01074, EC 6.3.4.15). Catalysed by BirA family transcriptional regulator, biotin operon repressor / biotin---[acetyl-CoA-carboxylase] ligase: F544_2070.
  Biotinyl-5'-AMP <=> Holo-[carboxylase]. Biotinyl-5'-AMP + Apo-[carboxylase] <=> AMP + Holo-[carboxylase] (R05145, EC 6.3.4.15). Catalysed by BirA family transcriptional regulator, biotin operon repressor / biotin---[acetyl-CoA-carboxylase] ligase: F544_2070.
  HCO3- <=> CO2. HCO3- + H+ <=> CO2 + H2O (R10092, EC 4.2.1.1). Catalysed by carbonic anhydrase: F544_10210.
  Starch <=> Dextrin. Starch <=> Dextrin + Maltose (R02112, EC 3.2.1.1). Catalysed by alpha-amylase: F544_5590.
  Maltodextrin <=> Maltose. Maltodextrin + H2O <=> Maltose (R11262, EC 3.2.1.1). Catalysed by alpha-amylase: F544_5590.

Name of this pathway: Metabolic pathways - Bibersteinia trehalosi USDA-ARS-USMARC-190
KEGG pathway btra01100
